Path2Models BMID000000140911: Terpenoid backbone biosynthesis
Organism: Haloarcula hispanica (strain ATCC 33960 / DSM 4426 / JCM 8911 / NBRC 102182 / NCIMB 2187 / VKM B-1755)
15 reactions and 24 genes.
The model assigns no subsystems; reactions are grouped by the KEGG pathway of their KEGG reaction, so a group may be only a fragment of its pathway. Arrows are two-way because the pipeline did not curate directions.

reaction | equation | compartment | EC | gene rule | PMID
acetyl-CoA:acetoacetyl-CoA C-acetyltransferase (thioester-hydrolysing, carboxymethyl-forming) | H(+) + CoA + (3S)-3-hydroxy-3-methylglutaryl-CoA(5-) ⇌ acetoacetyl-CoA(4-) + H2O + acetyl-CoA(4-) | intracellular | 2.3.3.10, 4.1.3.5 | hmgB | -
Acetyl-CoA:acetyl-CoA C-acetyltransferase | CoA + acetoacetyl-CoA(4-) ⇌ 2 acetyl-CoA(4-) | intracellular | 2.3.1.16, 2.3.1.9 | HAH_RS03490 or HAH_RS07450 or HAH_RS07595 or HAH_RS16790 or HAH_RS16930 | -
ATP:(R)-mevalonate 5-phosphotransferase | H(+) + (R)-5-phosphonatomevalonate(3-) + ADP ⇌ ATP + (R)-mevalonate | intracellular | 2.7.1.36 | mvk or MetaCyc_GIY3_833_MONOMER | -
(R)-Mevalonate:NADP+ oxidoreductase (CoA acylating) | 2 H(+) + (3S)-3-hydroxy-3-methylglutaryl-CoA(5-) + 2 NADPH ⇌ CoA + (R)-mevalonate + 2 NADP(+) | intracellular | 1.1.1.34 | hmgA or MetaCyc_GIY3_639_MONOMER | -
(R)-Mevalonate:NAD+ oxidoreductase (CoA-acetylating) | 2 H(+) + 2 NADH(2-) + (3S)-3-hydroxy-3-methylglutaryl-CoA(5-) ⇌ CoA + (R)-mevalonate + 2 NAD(+) | intracellular | 1.1.1.88 | hmgA | -
2-trans,6-trans-farnesol:NADP+ 1-oxidoreductase | H(+) + (2E,6E)-farnesal + NADPH ⇌ (2E,6E)-farnesol + NADP(+) | intracellular | 1.1.1.216 | - | -
Isopentenyl-diphosphate delta3-delta2-isomerase | Dimethylallyl diphosphate ⇌ Isopentenyl diphosphate | intracellular | 5.3.3.2 | HAH_RS03430 or MetaCyc_GIY3_704_MONOMER | -
ATP:(R)-5-diphosphomevalonate carboxy-lyase (adding ATP; isopentenyl-diphosphate-forming) | H(+) + CO(2) + ADP + Isopentenyl diphosphate + phosphate ⇌ ATP + (R)-Mevalonate-5-diphosphate | intracellular | 4.1.1.33 | mvaD or MetaCyc_GIY3_2058_MONOMER | -
GPPSYN-RXN | Dimethylallyl diphosphate + Isopentenyl diphosphate ⇌ Geranyl diphosphate + diphosphate(3-) | intracellular | 2.5.1.1, 2.5.1.10, 2.5.1.29 | HAH_RS01980 or idsA3 or MetaCyc_GIY3_1056_MONOMER | -
Geranyl-diphosphate:isopentenyl-diphosphate geranyltrans-transferase | Geranyl diphosphate + Isopentenyl diphosphate ⇌ diphosphate(3-) + Farnesyl diphosphate | intracellular | 2.5.1.1, 2.5.1.10, 2.5.1.29 | HAH_RS01980 or idsA3 or MetaCyc_GIY3_1056_MONOMER or MetaCyc_GIY3_837_MONOMER | -
(2E,6E)-farnesyl-diphosphate:isopentenyl-diphosphate cistransferase (adding 8 isopentenyl units) | Farnesyl diphosphate + 8 Isopentenyl diphosphate ⇌ 8 diphosphate(3-) + Undecaprenyl diphosphate | intracellular | 2.5.1.31 | HAH_RS10925 or MetaCyc_GIY3_2246_MONOMER or MetaCyc_GIY3_2247_MONOMER | -
trans,trans-Farnesyl-diphosphate:isopentenyl-diphosphate farnesyltranstransferase | Farnesyl diphosphate + Isopentenyl diphosphate ⇌ diphosphate(3-) + Geranylgeranyl diphosphate | intracellular | 2.5.1.29 | HAH_RS01980 or idsA3 | -
geranylgeranyl-diphosphate:isopentenyl-diphosphate cistransferase (adding 7 isopentenyl units) | H(+) + Geranylgeranyl diphosphate + 7 Isopentenyl diphosphate ⇌ 7 diphosphate(3-) + tritrans,heptacis-undecaprenyl diphosphate | intracellular | 2.5.1.89 | uppS | -
CTP: 2-C-Methyl-D-erythritol 4-phosphate cytidylyltransferase | H(+) + diphosphate(3-) + 4-CDP-2-C-methyl-D-erythritol(2-) ⇌ H(+) + 2-C-methyl-D-erythritol 4-phosphate(2-) + CTP(3-) | intracellular | 2.7.7.60 | MetaCyc_GIY3_2438_MONOMER | -
CAAX protease | H2O + S-Farnesyl protein ⇌ a peptide + Protein C-terminal S-farnesyl-L-cysteine | intracellular | 3.4.22.-, 3.4.24.84 | HAH_RS13835 | -

Genes: HAH_RS03490, HAH_RS07450, HAH_RS07595, HAH_RS16790, HAH_RS16930, hmgB, mvk, MetaCyc_GIY3_833_MONOMER, hmgA, MetaCyc_GIY3_639_MONOMER, HAH_RS03430, MetaCyc_GIY3_704_MONOMER, mvaD, MetaCyc_GIY3_2058_MONOMER, HAH_RS01980, idsA3, MetaCyc_GIY3_1056_MONOMER, MetaCyc_GIY3_837_MONOMER, HAH_RS10925, MetaCyc_GIY3_2246_MONOMER, MetaCyc_GIY3_2247_MONOMER, uppS, HAH_RS13835, MetaCyc_GIY3_2438_MONOMER